Exchange and demand reactions in Rickettsia rickettsii str. 'Sheila Smith'
Subsystem of 392021.5 (emmamglass/PATHGENN), a genome-scale metabolic model of Rickettsia rickettsii str. 'Sheila Smith'. It holds 47 reactions.

Boundary reactions, extracellular, both ways: 3-Methyl-2-oxobutanoate; K+; Na+; FADH2; 3MOP; Glycerophosphoglycerol; Episterol; Mg; Co3+; IMP; L-Histidine; Ca2+; Sulfite; hexacosanoate; Dethiobiotin; L-met-L-ala; TPP; alpha-Ribazole; Mn2+; Phosphate; H+; methymenaquinol 7; L-Alanine; L-Arginine; L-Asparagine; L-Aspartate; L-Cysteine; L-Glutamine; L-Glutamate; Glycine; L-Isoleucine; L-Leucine; L-Lysine; L-Methionine; L-Phenylalanine; L-Proline; L-Serine; L-Threonine; L-Tryptophan; L-Tyrosine; L-Valine; D-Glucose; Co2+; Fe2+; Cl-; O2.

Boundary reactions, cytosol, leaves the system: Biomass.